A KEGG organism pathway
Organism: Halomonas sp. XH26 (Prokaryotes > Bacteria > other Gammaproteobacteria > Halomonas)
Genes are placed on KEGG's reference pathway by orthology. The organism may not use every step.
Only part of this genome's gene assignments is listed here.

## Reaction sequence 1
1) Nitrate => Nitrite. Nitrite + Acceptor + H2O <=> Nitrate + Reduced acceptor (R00798, EC 1.7.99.-). Catalysed by nitrate reductase / nitrite oxidoreductase, alpha subunit: J4377_09870; nitrate reductase / nitrite oxidoreductase, beta subunit: narH (J4377_09865); nitrate reductase gamma subunit: narI (J4377_09855). Alternatively: Nitrate + Hydroquinone <=> Nitrite + Quinone + H2O (R09497, EC 1.7.5.1). Catalysed by nitrate reductase / nitrite oxidoreductase, alpha subunit: J4377_09870; nitrate reductase / nitrite oxidoreductase, beta subunit: narH; nitrate reductase gamma subunit: narI.
2) Nitrite => Ammonia. Ammonia + 3 NAD+ + 2 H2O <=> Nitrite + 3 NADH + 3 H+ (R00787, EC 1.7.1.15). Catalysed by nitrite reductase (NADH) large subunit: nirB (J4377_04295); nitrite reductase (NADH) small subunit: nirD (J4377_04290).

This pathway is Nitrogen cycle - Halomonas sp. XH26.
KEGG pathway haxh01310
Class: Pathway map

## Modules complete in this genome
Dissimilatory nitrate reduction, nitrate => ammonia (M00530)
